nitrate reduction IV (dissimilatory) in an organism or community that the file does not name
Subsystem of ecoli (jotech/gapseq), a genome-scale metabolic model of an organism or community that the file does not name. It holds 5 reactions and 4 genes.

1. ferrocytochrome-b:nitrate oxidoreductase, EC 1.9.6.1
   Nitrate + 2 Ferrocytochrome b → H2O + Nitrite + 2 Ferricytochrome b  (cytosol)
   Genes: NP_416707.4 or NP_416710.1 or NP_418503.1

2. ammonia:ferricytochrome-c oxidoreductase, EC 1.7.2.2
   8 H+ + 6 Cytochrome c2+ + Nitrite → 2 H2O + NH3 + 6 Cytochrome c3+  (cytosol)
   Genes: NP_418494.1

3. Nitrite Reductase, EC 1.7.2.2
   2 H+ [cytosol] + Nitrite [cytosol] + 3 methymenaquinol 7 [extracellular space] → 2 H2O [cytosol] + NH3 [cytosol] + 3 methylmenaquinone 7 [extracellular space]
   Genes: NP_418494.1

4. Nitrite Reductase, EC 1.7.2.2
   2 H+ [cytosol] + Nitrite [cytosol] + 3 mql7 [extracellular space] → 2 H2O [cytosol] + NH3 [cytosol] + 3 Menaquinone 7 [extracellular space]
   Genes: NP_418494.1

5. Ferrocytochrome:nitrate oxidoreductase, EC 1.9.6.1
   2 H+ + Nitrate + 2 Ferrocytochrome → H2O + Nitrite + 2 Ferricytochrome  (cytosol)
   Genes: NP_416707.4 or NP_416710.1 or NP_418503.1

Genes: NP_418494.1, NP_416707.4, NP_416710.1, NP_418503.1